Organism: Bos taurus
Category: Metabolite Pathway / Metabolic
Propagated by homology from SMP0026912

Reactions among these elements:
1. Dihydroxyacetone phosphate + NADH => Glycerol 3-phosphate + NAD; enzyme: Glycerol-3-phosphate dehydrogenase [NAD(+)], cytoplasmic (GPD1)
2. Decanoyl-CoA + Glycerol 3-phosphate => Coenzyme A + LysoPA(10:0/0:0); enzyme: Glycerol-3-phosphate acyltransferase (GNPAT), glycerol-3-phosphate acyltransferase
3. LysoPA(10:0/0:0) + Lauroyl-CoA => Coenzyme A + PA(10:0/12:0); enzyme: 1-Acyl-sn-glycerol-3-phosphate acyltransferase (AGPAT1)
4. PA(10:0/12:0) + Water => DG(10:0/12:0/0:0) + Phosphate; enzyme: Phosphatidate phosphatase
5. DG(10:0/12:0/0:0) + Nonadecanoyl-CoA => TG(10:0/12:0/19:0) + Coenzyme A; enzyme: Diacylglycerol O-acyltransferase

Proteins:
Glycerol-3-phosphate dehydrogenase [NAD(+)], cytoplasmic (GPD1, Q5EA88)

Metabolites:
Coenzyme A; Decanoyl-CoA; DG(10:0/12:0/0:0); Dihydroxyacetone phosphate; Glycerol 3-phosphate; Hydrogen Ion; Lauroyl-CoA; LysoPA(10:0/0:0); NAD; NADH; Nonadecanoyl-CoA; PA(10:0/12:0); Phosphate; TG(10:0/12:0/19:0); Water

Summary:
A triglyceride (TG, triacylglycerol, TAG, or triacylglyceride) is an ester derived from glycerol and three fatty acids. Triglycerides are the main constituents of body fat in humans and other animals, as well as vegetable fat. They are also present in the blood to enable the bidirectional transference of adipose fat and blood glucose from the liver, and are a major component of human skin oils. (Wikipedia) De novo biosynthesis of triglycerides is also known as the phosphatidic acid pathway, and it is mainly associated with the liver and adipose tissue. All membrane-localized enzymes are coloured dark green in the image. First, dihydroxyacetone phosphate (or glycerone phosphate) from glycolysis is used by the cytosolic enzyme glycerol-3-phosphate dehydrogenase [NAD(+)] to synthesize sn-glycerol 3-phosphate. Second, the mitochondrial outer membrane enzyme glycerol-3-phosphate acyltransferase esterifies an acyl-group to the sn-1 position of sn-glycerol 3-phosphate to form 1-acyl-sn-glycerol 3-phosphate (lysophosphatidic acid or LPA). The next three steps are localized to the endoplasmic reticulum membrane. The enzyme 1-acyl-sn-glycerol-3-phosphate acyltransferase converts LPA into phosphatidic acid (1,2-diacyl-sn-glycerol 3-phosphate) by esterifying an acyl-group to the sn-2 position of the glycerol backbone. Next, magnesium-dependent phosphatidate phosphatase catalyzes the conversion of phosphatidic acid into diacylglycerol. Last, the enzyme diacylglycerol O-acyltransferase synthesizes triacylglycerol from diacylglycerol and a fatty acyl-CoA.

References:
PMID 16305752, PMID 16276094, PMID 11860120, PMID 19393038, PMID 11827942, PMID 12077321

Pathway: De Novo Triacylglycerol Biosynthesis TG(10:0/12:0/19:0) (SMP0158716)